Geraniol degradation in Escherichia coli FVEC1412
Subsystem of AGORA2 Escherichia coli FVEC1412, a genome-scale metabolic model of Escherichia coli FVEC1412, version 2.01. It holds 4 reactions and 11 genes.

1. geranyl-diphosphate diphosphate-lyase [(3R)-linalool-forming] (GDPDPL)
   Geranyl diphosphate + H2O <=> (3R)-Linalool + Diphosphate  (cytosol)
   Genes: WP_001309396.1 or ECGG_RS16405

2. geranial:NAD+ oxidoreductase (GRNLOR)
   H2O + NAD+ + trans-Citral <=> Geranic acid + 2 H+ + NADH  (cytosol)
   Genes: WP_001289182.1 or WP_000799946.1 or ECGG_RS03225

3. 3-hydroxy-5-methylhex-4-enoyl-CoA:NAD+ oxidoreductase (HMHOR)
   3-Hydroxy-5-methylhex-4-enoyl-CoA + NAD+ <=> 5-Methyl-3-oxo-4-hexenoyl-CoA + H+ + NADH  (cytosol)
   Genes: ECGG_RS00980 or ECGG_RS08905

4. 3-hydroxy-3-(4-methylpent-3-en-1-yl)glutaryl-CoA acetate-lyase (HMPGCOAAL)
   3-Hydroxy-3-(4-methylpent-3-en-1-yl)glutaryl-CoA <=> 7-Methyl-3-oxo-6-octenoyl-CoA + Acetate  (cytosol)
   Genes: ECGG_RS05640 or WP_000224714.1 or WP_001149833.1 or ECGG_RS04155

Genes: WP_001309396.1, ECGG_RS16405, WP_001289182.1, WP_000799946.1, ECGG_RS03225, ECGG_RS00980, ECGG_RS08905, ECGG_RS05640, WP_000224714.1, WP_001149833.1, ECGG_RS04155